Thiamine metabolism - Mesomycoplasma hyorhinis SK76
KEGG pathway mhs00730
Organism: Mesomycoplasma hyorhinis SK76 (Prokaryotes > Bacteria > Mycoplasmatota > Mesomycoplasma)
The steps and any description are KEGG's general ones. This genome's genes are matched to them by orthology.
Class: Metabolism > Metabolism of cofactors and vitamins

## Reactions
  Thiamin monophosphate => Thiamine. Thiamin monophosphate + H2O <=> Thiamine + Orthophosphate (R02135, EC 3.1.3.100). Catalysed by ribosome biogenesis GTPase / thiamine phosphate phosphatase: MOS_472.
  Thiamin diphosphate => Thiamin monophosphate. Thiamin diphosphate + H2O <=> Thiamin monophosphate + Orthophosphate (R00615, EC 3.6.1.-). Catalysed by ribosome biogenesis GTPase / thiamine phosphate phosphatase: MOS_472.
  Thiamin diphosphate => Thiamin triphosphate. Thiamin diphosphate + ADP <=> Thiamin triphosphate + AMP (R11319, EC 2.7.4.3). Catalysed by adenylate kinase: MOS_428.
